Organism: Homo sapiens

Associated metabolites:
TG(22:4(7Z,10Z,13Z,16Z)/20:4(8Z,11Z,14Z,17Z)/22:5(7Z,10Z,13Z,16Z,19Z)); TG(22:4(7Z,10Z,13Z,16Z)/20:4(8Z,11Z,14Z,17Z)/22:6(4Z,7Z,10Z,13Z,16Z,19Z)); TG(22:4(7Z,10Z,13Z,16Z)/20:4(8Z,11Z,14Z,17Z)/O-18:0); TG(22:4(7Z,10Z,13Z,16Z)/20:5(5Z,8Z,11Z,14Z,17Z)/22:4(7Z,10Z,13Z,16Z)); TG(22:4(7Z,10Z,13Z,16Z)/20:5(5Z,8Z,11Z,14Z,17Z)/22:5(4Z,7Z,10Z,13Z,16Z)); TG(22:4(7Z,10Z,13Z,16Z)/20:5(5Z,8Z,11Z,14Z,17Z)/18:3(9Z,12Z,15Z)); TG(22:4(7Z,10Z,13Z,16Z)/20:5(5Z,8Z,11Z,14Z,17Z)/18:4(6Z,9Z,12Z,15Z)); TG(22:4(7Z,10Z,13Z,16Z)/20:5(5Z,8Z,11Z,14Z,17Z)/20:4(8Z,11Z,14Z,17Z)); TG(22:4(7Z,10Z,13Z,16Z)/20:5(5Z,8Z,11Z,14Z,17Z)/20:5(5Z,8Z,11Z,14Z,17Z)); TG(22:4(7Z,10Z,13Z,16Z)/20:5(5Z,8Z,11Z,14Z,17Z)/22:5(7Z,10Z,13Z,16Z,19Z)); TG(22:4(7Z,10Z,13Z,16Z)/20:5(5Z,8Z,11Z,14Z,17Z)/22:6(4Z,7Z,10Z,13Z,16Z,19Z)); TG(22:4(7Z,10Z,13Z,16Z)/20:5(5Z,8Z,11Z,14Z,17Z)/O-18:0); TG(22:4(7Z,10Z,13Z,16Z)/22:5(7Z,10Z,13Z,16Z,19Z)/22:4(7Z,10Z,13Z,16Z)); TG(22:4(7Z,10Z,13Z,16Z)/22:5(7Z,10Z,13Z,16Z,19Z)/22:5(4Z,7Z,10Z,13Z,16Z)); TG(22:4(7Z,10Z,13Z,16Z)/22:5(7Z,10Z,13Z,16Z,19Z)/18:3(9Z,12Z,15Z)); TG(22:4(7Z,10Z,13Z,16Z)/22:5(7Z,10Z,13Z,16Z,19Z)/18:4(6Z,9Z,12Z,15Z)); TG(22:4(7Z,10Z,13Z,16Z)/22:5(7Z,10Z,13Z,16Z,19Z)/20:4(8Z,11Z,14Z,17Z)); TG(22:4(7Z,10Z,13Z,16Z)/22:5(7Z,10Z,13Z,16Z,19Z)/20:5(5Z,8Z,11Z,14Z,17Z)); TG(22:4(7Z,10Z,13Z,16Z)/22:5(7Z,10Z,13Z,16Z,19Z)/22:5(7Z,10Z,13Z,16Z,19Z)); TG(22:4(7Z,10Z,13Z,16Z)/22:5(7Z,10Z,13Z,16Z,19Z)/22:6(4Z,7Z,10Z,13Z,16Z,19Z)); TG(22:4(7Z,10Z,13Z,16Z)/22:5(7Z,10Z,13Z,16Z,19Z)/O-18:0); TG(22:4(7Z,10Z,13Z,16Z)/22:6(4Z,7Z,10Z,13Z,16Z,19Z)/22:4(7Z,10Z,13Z,16Z)); TG(22:4(7Z,10Z,13Z,16Z)/22:6(4Z,7Z,10Z,13Z,16Z,19Z)/22:5(4Z,7Z,10Z,13Z,16Z)); TG(22:4(7Z,10Z,13Z,16Z)/22:6(4Z,7Z,10Z,13Z,16Z,19Z)/18:3(9Z,12Z,15Z)); TG(22:4(7Z,10Z,13Z,16Z)/22:6(4Z,7Z,10Z,13Z,16Z,19Z)/18:4(6Z,9Z,12Z,15Z)); TG(22:4(7Z,10Z,13Z,16Z)/22:6(4Z,7Z,10Z,13Z,16Z,19Z)/20:4(8Z,11Z,14Z,17Z)); TG(22:4(7Z,10Z,13Z,16Z)/22:6(4Z,7Z,10Z,13Z,16Z,19Z)/20:5(5Z,8Z,11Z,14Z,17Z)); TG(22:4(7Z,10Z,13Z,16Z)/22:6(4Z,7Z,10Z,13Z,16Z,19Z)/22:5(7Z,10Z,13Z,16Z,19Z)); TG(22:4(7Z,10Z,13Z,16Z)/22:6(4Z,7Z,10Z,13Z,16Z,19Z)/22:6(4Z,7Z,10Z,13Z,16Z,19Z)); TG(22:4(7Z,10Z,13Z,16Z)/22:6(4Z,7Z,10Z,13Z,16Z,19Z)/O-18:0); TG(22:4(7Z,10Z,13Z,16Z)/O-18:0/22:4(7Z,10Z,13Z,16Z)); TG(22:4(7Z,10Z,13Z,16Z)/O-18:0/22:5(4Z,7Z,10Z,13Z,16Z)); TG(22:4(7Z,10Z,13Z,16Z)/O-18:0/18:3(9Z,12Z,15Z)); TG(22:4(7Z,10Z,13Z,16Z)/O-18:0/18:4(6Z,9Z,12Z,15Z)); TG(22:4(7Z,10Z,13Z,16Z)/O-18:0/20:4(8Z,11Z,14Z,17Z)); TG(22:4(7Z,10Z,13Z,16Z)/O-18:0/20:5(5Z,8Z,11Z,14Z,17Z)); TG(22:4(7Z,10Z,13Z,16Z)/O-18:0/22:5(7Z,10Z,13Z,16Z,19Z)); TG(22:4(7Z,10Z,13Z,16Z)/O-18:0/22:6(4Z,7Z,10Z,13Z,16Z,19Z)); TG(22:5(4Z,7Z,10Z,13Z,16Z)/14:0/22:5(4Z,7Z,10Z,13Z,16Z)); TG(22:5(4Z,7Z,10Z,13Z,16Z)/14:0/18:3(9Z,12Z,15Z)); TG(22:5(4Z,7Z,10Z,13Z,16Z)/14:0/18:4(6Z,9Z,12Z,15Z)); TG(22:5(4Z,7Z,10Z,13Z,16Z)/14:0/20:4(8Z,11Z,14Z,17Z)); TG(22:5(4Z,7Z,10Z,13Z,16Z)/14:0/20:5(5Z,8Z,11Z,14Z,17Z)); TG(22:5(4Z,7Z,10Z,13Z,16Z)/14:0/22:5(7Z,10Z,13Z,16Z,19Z)); TG(22:5(4Z,7Z,10Z,13Z,16Z)/14:0/22:6(4Z,7Z,10Z,13Z,16Z,19Z)); TG(22:5(4Z,7Z,10Z,13Z,16Z)/14:0/O-18:0); TG(22:5(4Z,7Z,10Z,13Z,16Z)/15:0/22:5(4Z,7Z,10Z,13Z,16Z)); TG(22:5(4Z,7Z,10Z,13Z,16Z)/15:0/18:3(9Z,12Z,15Z)); TG(22:5(4Z,7Z,10Z,13Z,16Z)/15:0/18:4(6Z,9Z,12Z,15Z)); TG(22:5(4Z,7Z,10Z,13Z,16Z)/15:0/20:4(8Z,11Z,14Z,17Z)); TG(22:5(4Z,7Z,10Z,13Z,16Z)/15:0/20:5(5Z,8Z,11Z,14Z,17Z)); TG(22:5(4Z,7Z,10Z,13Z,16Z)/15:0/22:5(7Z,10Z,13Z,16Z,19Z)); TG(22:5(4Z,7Z,10Z,13Z,16Z)/15:0/22:6(4Z,7Z,10Z,13Z,16Z,19Z)); TG(22:5(4Z,7Z,10Z,13Z,16Z)/15:0/O-18:0); TG(22:5(4Z,7Z,10Z,13Z,16Z)/16:0/22:5(4Z,7Z,10Z,13Z,16Z)); TG(22:5(4Z,7Z,10Z,13Z,16Z)/16:0/18:3(9Z,12Z,15Z)); TG(22:5(4Z,7Z,10Z,13Z,16Z)/16:0/18:4(6Z,9Z,12Z,15Z)); TG(22:5(4Z,7Z,10Z,13Z,16Z)/16:0/20:4(8Z,11Z,14Z,17Z)); TG(22:5(4Z,7Z,10Z,13Z,16Z)/16:0/20:5(5Z,8Z,11Z,14Z,17Z)); TG(22:5(4Z,7Z,10Z,13Z,16Z)/16:0/22:5(7Z,10Z,13Z,16Z,19Z)); TG(22:5(4Z,7Z,10Z,13Z,16Z)/16:0/22:6(4Z,7Z,10Z,13Z,16Z,19Z)); TG(22:5(4Z,7Z,10Z,13Z,16Z)/16:0/O-18:0); TG(22:5(4Z,7Z,10Z,13Z,16Z)/18:0/22:5(4Z,7Z,10Z,13Z,16Z)); TG(22:5(4Z,7Z,10Z,13Z,16Z)/18:0/18:3(9Z,12Z,15Z)); TG(22:5(4Z,7Z,10Z,13Z,16Z)/18:0/18:4(6Z,9Z,12Z,15Z)); TG(22:5(4Z,7Z,10Z,13Z,16Z)/18:0/20:4(8Z,11Z,14Z,17Z)); TG(22:5(4Z,7Z,10Z,13Z,16Z)/18:0/20:5(5Z,8Z,11Z,14Z,17Z)); TG(22:5(4Z,7Z,10Z,13Z,16Z)/18:0/22:5(7Z,10Z,13Z,16Z,19Z)); TG(22:5(4Z,7Z,10Z,13Z,16Z)/18:0/22:6(4Z,7Z,10Z,13Z,16Z,19Z)); TG(22:5(4Z,7Z,10Z,13Z,16Z)/18:0/O-18:0); TG(22:5(4Z,7Z,10Z,13Z,16Z)/20:0/22:5(4Z,7Z,10Z,13Z,16Z)); TG(22:5(4Z,7Z,10Z,13Z,16Z)/20:0/18:3(9Z,12Z,15Z)); TG(22:5(4Z,7Z,10Z,13Z,16Z)/20:0/18:4(6Z,9Z,12Z,15Z)); TG(22:5(4Z,7Z,10Z,13Z,16Z)/20:0/20:4(8Z,11Z,14Z,17Z)); TG(22:5(4Z,7Z,10Z,13Z,16Z)/20:0/20:5(5Z,8Z,11Z,14Z,17Z)); TG(22:5(4Z,7Z,10Z,13Z,16Z)/20:0/22:5(7Z,10Z,13Z,16Z,19Z)); TG(22:5(4Z,7Z,10Z,13Z,16Z)/20:0/22:6(4Z,7Z,10Z,13Z,16Z,19Z)); TG(22:5(4Z,7Z,10Z,13Z,16Z)/20:0/O-18:0); TG(22:5(4Z,7Z,10Z,13Z,16Z)/22:0/22:5(4Z,7Z,10Z,13Z,16Z)); TG(22:5(4Z,7Z,10Z,13Z,16Z)/22:0/18:3(9Z,12Z,15Z)); TG(22:5(4Z,7Z,10Z,13Z,16Z)/22:0/18:4(6Z,9Z,12Z,15Z)); TG(22:5(4Z,7Z,10Z,13Z,16Z)/22:0/20:4(8Z,11Z,14Z,17Z)); TG(22:5(4Z,7Z,10Z,13Z,16Z)/22:0/20:5(5Z,8Z,11Z,14Z,17Z)); TG(22:5(4Z,7Z,10Z,13Z,16Z)/22:0/22:5(7Z,10Z,13Z,16Z,19Z)); TG(22:5(4Z,7Z,10Z,13Z,16Z)/22:0/22:6(4Z,7Z,10Z,13Z,16Z,19Z)); TG(22:5(4Z,7Z,10Z,13Z,16Z)/22:0/O-18:0); TG(22:5(4Z,7Z,10Z,13Z,16Z)/24:0/22:5(4Z,7Z,10Z,13Z,16Z)); TG(22:5(4Z,7Z,10Z,13Z,16Z)/24:0/18:3(9Z,12Z,15Z)); TG(22:5(4Z,7Z,10Z,13Z,16Z)/24:0/18:4(6Z,9Z,12Z,15Z)); TG(22:5(4Z,7Z,10Z,13Z,16Z)/24:0/20:4(8Z,11Z,14Z,17Z)); TG(22:5(4Z,7Z,10Z,13Z,16Z)/24:0/20:5(5Z,8Z,11Z,14Z,17Z)); TG(22:5(4Z,7Z,10Z,13Z,16Z)/24:0/22:5(7Z,10Z,13Z,16Z,19Z)); TG(22:5(4Z,7Z,10Z,13Z,16Z)/24:0/22:6(4Z,7Z,10Z,13Z,16Z,19Z)); TG(22:5(4Z,7Z,10Z,13Z,16Z)/24:0/O-18:0); TG(22:5(4Z,7Z,10Z,13Z,16Z)/14:1(9Z)/22:5(4Z,7Z,10Z,13Z,16Z)); TG(22:5(4Z,7Z,10Z,13Z,16Z)/14:1(9Z)/18:3(9Z,12Z,15Z)); TG(22:5(4Z,7Z,10Z,13Z,16Z)/14:1(9Z)/18:4(6Z,9Z,12Z,15Z)); TG(22:5(4Z,7Z,10Z,13Z,16Z)/14:1(9Z)/20:4(8Z,11Z,14Z,17Z)); TG(22:5(4Z,7Z,10Z,13Z,16Z)/14:1(9Z)/20:5(5Z,8Z,11Z,14Z,17Z)); TG(22:5(4Z,7Z,10Z,13Z,16Z)/14:1(9Z)/22:5(7Z,10Z,13Z,16Z,19Z)); TG(22:5(4Z,7Z,10Z,13Z,16Z)/14:1(9Z)/22:6(4Z,7Z,10Z,13Z,16Z,19Z)); TG(22:5(4Z,7Z,10Z,13Z,16Z)/14:1(9Z)/O-18:0); TG(22:5(4Z,7Z,10Z,13Z,16Z)/16:1(9Z)/22:5(4Z,7Z,10Z,13Z,16Z)); TG(22:5(4Z,7Z,10Z,13Z,16Z)/16:1(9Z)/18:3(9Z,12Z,15Z)); TG(22:5(4Z,7Z,10Z,13Z,16Z)/16:1(9Z)/18:4(6Z,9Z,12Z,15Z)); TG(22:5(4Z,7Z,10Z,13Z,16Z)/16:1(9Z)/20:4(8Z,11Z,14Z,17Z)); TG(22:5(4Z,7Z,10Z,13Z,16Z)/16:1(9Z)/20:5(5Z,8Z,11Z,14Z,17Z)); TG(22:5(4Z,7Z,10Z,13Z,16Z)/16:1(9Z)/22:5(7Z,10Z,13Z,16Z,19Z)); TG(22:5(4Z,7Z,10Z,13Z,16Z)/16:1(9Z)/22:6(4Z,7Z,10Z,13Z,16Z,19Z)); TG(22:5(4Z,7Z,10Z,13Z,16Z)/16:1(9Z)/O-18:0); TG(22:5(4Z,7Z,10Z,13Z,16Z)/18:1(11Z)/22:5(4Z,7Z,10Z,13Z,16Z)); TG(22:5(4Z,7Z,10Z,13Z,16Z)/18:1(11Z)/18:3(9Z,12Z,15Z)); TG(22:5(4Z,7Z,10Z,13Z,16Z)/18:1(11Z)/18:4(6Z,9Z,12Z,15Z)); TG(22:5(4Z,7Z,10Z,13Z,16Z)/18:1(11Z)/20:4(8Z,11Z,14Z,17Z)); TG(22:5(4Z,7Z,10Z,13Z,16Z)/18:1(11Z)/20:5(5Z,8Z,11Z,14Z,17Z)); TG(22:5(4Z,7Z,10Z,13Z,16Z)/18:1(11Z)/22:5(7Z,10Z,13Z,16Z,19Z)); TG(22:5(4Z,7Z,10Z,13Z,16Z)/18:1(11Z)/22:6(4Z,7Z,10Z,13Z,16Z,19Z)); TG(22:5(4Z,7Z,10Z,13Z,16Z)/18:1(11Z)/O-18:0); TG(22:5(4Z,7Z,10Z,13Z,16Z)/18:1(9Z)/22:5(4Z,7Z,10Z,13Z,16Z)); TG(22:5(4Z,7Z,10Z,13Z,16Z)/18:1(9Z)/18:3(9Z,12Z,15Z)); TG(22:5(4Z,7Z,10Z,13Z,16Z)/18:1(9Z)/18:4(6Z,9Z,12Z,15Z)); TG(22:5(4Z,7Z,10Z,13Z,16Z)/18:1(9Z)/20:4(8Z,11Z,14Z,17Z)); TG(22:5(4Z,7Z,10Z,13Z,16Z)/18:1(9Z)/20:5(5Z,8Z,11Z,14Z,17Z)); TG(22:5(4Z,7Z,10Z,13Z,16Z)/18:1(9Z)/22:5(7Z,10Z,13Z,16Z,19Z)); TG(22:5(4Z,7Z,10Z,13Z,16Z)/18:1(9Z)/22:6(4Z,7Z,10Z,13Z,16Z,19Z)); TG(22:5(4Z,7Z,10Z,13Z,16Z)/18:1(9Z)/O-18:0); TG(22:5(4Z,7Z,10Z,13Z,16Z)/20:1(11Z)/22:5(4Z,7Z,10Z,13Z,16Z)); TG(22:5(4Z,7Z,10Z,13Z,16Z)/20:1(11Z)/18:3(9Z,12Z,15Z)); TG(22:5(4Z,7Z,10Z,13Z,16Z)/20:1(11Z)/18:4(6Z,9Z,12Z,15Z)); TG(22:5(4Z,7Z,10Z,13Z,16Z)/20:1(11Z)/20:4(8Z,11Z,14Z,17Z)); TG(22:5(4Z,7Z,10Z,13Z,16Z)/20:1(11Z)/20:5(5Z,8Z,11Z,14Z,17Z)); TG(22:5(4Z,7Z,10Z,13Z,16Z)/20:1(11Z)/22:5(7Z,10Z,13Z,16Z,19Z)); TG(22:5(4Z,7Z,10Z,13Z,16Z)/20:1(11Z)/22:6(4Z,7Z,10Z,13Z,16Z,19Z)); TG(22:5(4Z,7Z,10Z,13Z,16Z)/20:1(11Z)/O-18:0); TG(22:5(4Z,7Z,10Z,13Z,16Z)/20:3(5Z,8Z,11Z)/22:5(4Z,7Z,10Z,13Z,16Z)); TG(22:5(4Z,7Z,10Z,13Z,16Z)/20:3(5Z,8Z,11Z)/18:3(9Z,12Z,15Z)); TG(22:5(4Z,7Z,10Z,13Z,16Z)/20:3(5Z,8Z,11Z)/18:4(6Z,9Z,12Z,15Z)); TG(22:5(4Z,7Z,10Z,13Z,16Z)/20:3(5Z,8Z,11Z)/20:4(8Z,11Z,14Z,17Z)); TG(22:5(4Z,7Z,10Z,13Z,16Z)/20:3(5Z,8Z,11Z)/20:5(5Z,8Z,11Z,14Z,17Z)); TG(22:5(4Z,7Z,10Z,13Z,16Z)/20:3(5Z,8Z,11Z)/22:5(7Z,10Z,13Z,16Z,19Z)); TG(22:5(4Z,7Z,10Z,13Z,16Z)/20:3(5Z,8Z,11Z)/22:6(4Z,7Z,10Z,13Z,16Z,19Z)); TG(22:5(4Z,7Z,10Z,13Z,16Z)/20:3(5Z,8Z,11Z)/O-18:0); TG(22:5(4Z,7Z,10Z,13Z,16Z)/22:1(13Z)/22:5(4Z,7Z,10Z,13Z,16Z)); TG(22:5(4Z,7Z,10Z,13Z,16Z)/22:1(13Z)/18:3(9Z,12Z,15Z)); TG(22:5(4Z,7Z,10Z,13Z,16Z)/22:1(13Z)/18:4(6Z,9Z,12Z,15Z)); TG(22:5(4Z,7Z,10Z,13Z,16Z)/22:1(13Z)/20:4(8Z,11Z,14Z,17Z)); TG(22:5(4Z,7Z,10Z,13Z,16Z)/22:1(13Z)/20:5(5Z,8Z,11Z,14Z,17Z)); TG(22:5(4Z,7Z,10Z,13Z,16Z)/22:1(13Z)/22:5(7Z,10Z,13Z,16Z,19Z)); TG(22:5(4Z,7Z,10Z,13Z,16Z)/22:1(13Z)/22:6(4Z,7Z,10Z,13Z,16Z,19Z)); TG(22:5(4Z,7Z,10Z,13Z,16Z)/22:1(13Z)/O-18:0); TG(22:5(4Z,7Z,10Z,13Z,16Z)/24:1(15Z)/22:5(4Z,7Z,10Z,13Z,16Z)); TG(22:5(4Z,7Z,10Z,13Z,16Z)/24:1(15Z)/18:3(9Z,12Z,15Z)); TG(22:5(4Z,7Z,10Z,13Z,16Z)/24:1(15Z)/18:4(6Z,9Z,12Z,15Z)); TG(22:5(4Z,7Z,10Z,13Z,16Z)/24:1(15Z)/20:4(8Z,11Z,14Z,17Z)); TG(22:5(4Z,7Z,10Z,13Z,16Z)/24:1(15Z)/20:5(5Z,8Z,11Z,14Z,17Z)); TG(22:5(4Z,7Z,10Z,13Z,16Z)/24:1(15Z)/22:5(7Z,10Z,13Z,16Z,19Z)); TG(22:5(4Z,7Z,10Z,13Z,16Z)/24:1(15Z)/22:6(4Z,7Z,10Z,13Z,16Z,19Z)); TG(22:5(4Z,7Z,10Z,13Z,16Z)/24:1(15Z)/O-18:0); TG(22:5(4Z,7Z,10Z,13Z,16Z)/18:2(9Z,12Z)/22:5(4Z,7Z,10Z,13Z,16Z)); TG(22:5(4Z,7Z,10Z,13Z,16Z)/18:2(9Z,12Z)/18:3(9Z,12Z,15Z)); TG(22:5(4Z,7Z,10Z,13Z,16Z)/18:2(9Z,12Z)/18:4(6Z,9Z,12Z,15Z)); TG(22:5(4Z,7Z,10Z,13Z,16Z)/18:2(9Z,12Z)/20:4(8Z,11Z,14Z,17Z)); TG(22:5(4Z,7Z,10Z,13Z,16Z)/18:2(9Z,12Z)/20:5(5Z,8Z,11Z,14Z,17Z)); TG(22:5(4Z,7Z,10Z,13Z,16Z)/18:2(9Z,12Z)/22:5(7Z,10Z,13Z,16Z,19Z)); TG(22:5(4Z,7Z,10Z,13Z,16Z)/18:2(9Z,12Z)/22:6(4Z,7Z,10Z,13Z,16Z,19Z)); TG(22:5(4Z,7Z,10Z,13Z,16Z)/18:2(9Z,12Z)/O-18:0); TG(22:5(4Z,7Z,10Z,13Z,16Z)/18:3(6Z,9Z,12Z)/22:5(4Z,7Z,10Z,13Z,16Z)); TG(22:5(4Z,7Z,10Z,13Z,16Z)/18:3(6Z,9Z,12Z)/18:3(9Z,12Z,15Z)); TG(22:5(4Z,7Z,10Z,13Z,16Z)/18:3(6Z,9Z,12Z)/18:4(6Z,9Z,12Z,15Z)); TG(22:5(4Z,7Z,10Z,13Z,16Z)/18:3(6Z,9Z,12Z)/20:4(8Z,11Z,14Z,17Z)); TG(22:5(4Z,7Z,10Z,13Z,16Z)/18:3(6Z,9Z,12Z)/20:5(5Z,8Z,11Z,14Z,17Z)); TG(22:5(4Z,7Z,10Z,13Z,16Z)/18:3(6Z,9Z,12Z)/22:5(7Z,10Z,13Z,16Z,19Z)); TG(22:5(4Z,7Z,10Z,13Z,16Z)/18:3(6Z,9Z,12Z)/22:6(4Z,7Z,10Z,13Z,16Z,19Z)); TG(22:5(4Z,7Z,10Z,13Z,16Z)/18:3(6Z,9Z,12Z)/O-18:0); TG(22:5(4Z,7Z,10Z,13Z,16Z)/20:2n6/22:5(4Z,7Z,10Z,13Z,16Z)); TG(22:5(4Z,7Z,10Z,13Z,16Z)/20:2n6/18:3(9Z,12Z,15Z)); TG(22:5(4Z,7Z,10Z,13Z,16Z)/20:2n6/18:4(6Z,9Z,12Z,15Z)); TG(22:5(4Z,7Z,10Z,13Z,16Z)/20:2n6/20:4(8Z,11Z,14Z,17Z)); TG(22:5(4Z,7Z,10Z,13Z,16Z)/20:2n6/20:5(5Z,8Z,11Z,14Z,17Z)); TG(22:5(4Z,7Z,10Z,13Z,16Z)/20:2n6/22:5(7Z,10Z,13Z,16Z,19Z)); TG(22:5(4Z,7Z,10Z,13Z,16Z)/20:2n6/22:6(4Z,7Z,10Z,13Z,16Z,19Z)); TG(22:5(4Z,7Z,10Z,13Z,16Z)/20:2n6/O-18:0); TG(22:5(4Z,7Z,10Z,13Z,16Z)/20:3n6/22:5(4Z,7Z,10Z,13Z,16Z)); TG(22:5(4Z,7Z,10Z,13Z,16Z)/20:3n6/18:3(9Z,12Z,15Z)); TG(22:5(4Z,7Z,10Z,13Z,16Z)/20:3n6/18:4(6Z,9Z,12Z,15Z)); TG(22:5(4Z,7Z,10Z,13Z,16Z)/20:3n6/20:4(8Z,11Z,14Z,17Z)); TG(22:5(4Z,7Z,10Z,13Z,16Z)/20:3n6/20:5(5Z,8Z,11Z,14Z,17Z)); TG(22:5(4Z,7Z,10Z,13Z,16Z)/20:3n6/22:5(7Z,10Z,13Z,16Z,19Z)); TG(22:5(4Z,7Z,10Z,13Z,16Z)/20:3n6/22:6(4Z,7Z,10Z,13Z,16Z,19Z)); TG(22:5(4Z,7Z,10Z,13Z,16Z)/20:3n6/O-18:0); TG(22:5(4Z,7Z,10Z,13Z,16Z)/20:4(5Z,8Z,11Z,14Z)/22:5(4Z,7Z,10Z,13Z,16Z)); TG(22:5(4Z,7Z,10Z,13Z,16Z)/20:4(5Z,8Z,11Z,14Z)/18:3(9Z,12Z,15Z)); TG(22:5(4Z,7Z,10Z,13Z,16Z)/20:4(5Z,8Z,11Z,14Z)/18:4(6Z,9Z,12Z,15Z)); TG(22:5(4Z,7Z,10Z,13Z,16Z)/20:4(5Z,8Z,11Z,14Z)/20:4(8Z,11Z,14Z,17Z)); TG(22:5(4Z,7Z,10Z,13Z,16Z)/20:4(5Z,8Z,11Z,14Z)/20:5(5Z,8Z,11Z,14Z,17Z)); TG(22:5(4Z,7Z,10Z,13Z,16Z)/20:4(5Z,8Z,11Z,14Z)/22:5(7Z,10Z,13Z,16Z,19Z)); TG(22:5(4Z,7Z,10Z,13Z,16Z)/20:4(5Z,8Z,11Z,14Z)/22:6(4Z,7Z,10Z,13Z,16Z,19Z)); TG(22:5(4Z,7Z,10Z,13Z,16Z)/20:4(5Z,8Z,11Z,14Z)/O-18:0); TG(22:5(4Z,7Z,10Z,13Z,16Z)/22:2(13Z,16Z)/22:5(4Z,7Z,10Z,13Z,16Z)); TG(22:5(4Z,7Z,10Z,13Z,16Z)/22:2(13Z,16Z)/18:3(9Z,12Z,15Z)); TG(22:5(4Z,7Z,10Z,13Z,16Z)/22:2(13Z,16Z)/18:4(6Z,9Z,12Z,15Z)); TG(22:5(4Z,7Z,10Z,13Z,16Z)/22:2(13Z,16Z)/20:4(8Z,11Z,14Z,17Z)); TG(22:5(4Z,7Z,10Z,13Z,16Z)/22:2(13Z,16Z)/20:5(5Z,8Z,11Z,14Z,17Z)); TG(22:5(4Z,7Z,10Z,13Z,16Z)/22:2(13Z,16Z)/22:5(7Z,10Z,13Z,16Z,19Z)); TG(22:5(4Z,7Z,10Z,13Z,16Z)/22:2(13Z,16Z)/22:6(4Z,7Z,10Z,13Z,16Z,19Z)); TG(22:5(4Z,7Z,10Z,13Z,16Z)/22:2(13Z,16Z)/O-18:0); TG(22:5(4Z,7Z,10Z,13Z,16Z)/22:4(7Z,10Z,13Z,16Z)/22:5(4Z,7Z,10Z,13Z,16Z)); TG(22:5(4Z,7Z,10Z,13Z,16Z)/22:4(7Z,10Z,13Z,16Z)/18:3(9Z,12Z,15Z)); TG(22:5(4Z,7Z,10Z,13Z,16Z)/22:4(7Z,10Z,13Z,16Z)/18:4(6Z,9Z,12Z,15Z)); TG(22:5(4Z,7Z,10Z,13Z,16Z)/22:4(7Z,10Z,13Z,16Z)/20:4(8Z,11Z,14Z,17Z)); TG(22:5(4Z,7Z,10Z,13Z,16Z)/22:4(7Z,10Z,13Z,16Z)/20:5(5Z,8Z,11Z,14Z,17Z)); TG(22:5(4Z,7Z,10Z,13Z,16Z)/22:4(7Z,10Z,13Z,16Z)/22:5(7Z,10Z,13Z,16Z,19Z)); TG(22:5(4Z,7Z,10Z,13Z,16Z)/22:4(7Z,10Z,13Z,16Z)/22:6(4Z,7Z,10Z,13Z,16Z,19Z)); TG(22:5(4Z,7Z,10Z,13Z,16Z)/22:4(7Z,10Z,13Z,16Z)/O-18:0); TG(22:5(4Z,7Z,10Z,13Z,16Z)/22:5(4Z,7Z,10Z,13Z,16Z)/22:5(4Z,7Z,10Z,13Z,16Z)); TG(22:5(4Z,7Z,10Z,13Z,16Z)/22:5(4Z,7Z,10Z,13Z,16Z)/18:3(9Z,12Z,15Z)); TG(22:5(4Z,7Z,10Z,13Z,16Z)/22:5(4Z,7Z,10Z,13Z,16Z)/18:4(6Z,9Z,12Z,15Z)); TG(22:5(4Z,7Z,10Z,13Z,16Z)/22:5(4Z,7Z,10Z,13Z,16Z)/20:4(8Z,11Z,14Z,17Z)); TG(22:5(4Z,7Z,10Z,13Z,16Z)/22:5(4Z,7Z,10Z,13Z,16Z)/20:5(5Z,8Z,11Z,14Z,17Z)); TG(22:5(4Z,7Z,10Z,13Z,16Z)/22:5(4Z,7Z,10Z,13Z,16Z)/22:5(7Z,10Z,13Z,16Z,19Z)); TG(22:5(4Z,7Z,10Z,13Z,16Z)/22:5(4Z,7Z,10Z,13Z,16Z)/22:6(4Z,7Z,10Z,13Z,16Z,19Z)); TG(22:5(4Z,7Z,10Z,13Z,16Z)/22:5(4Z,7Z,10Z,13Z,16Z)/O-18:0); TG(22:5(4Z,7Z,10Z,13Z,16Z)/18:3(9Z,12Z,15Z)/22:5(4Z,7Z,10Z,13Z,16Z)); TG(22:5(4Z,7Z,10Z,13Z,16Z)/18:3(9Z,12Z,15Z)/18:3(9Z,12Z,15Z)); TG(22:5(4Z,7Z,10Z,13Z,16Z)/18:3(9Z,12Z,15Z)/18:4(6Z,9Z,12Z,15Z)); TG(22:5(4Z,7Z,10Z,13Z,16Z)/18:3(9Z,12Z,15Z)/20:4(8Z,11Z,14Z,17Z)); TG(22:5(4Z,7Z,10Z,13Z,16Z)/18:3(9Z,12Z,15Z)/20:5(5Z,8Z,11Z,14Z,17Z)); TG(22:5(4Z,7Z,10Z,13Z,16Z)/18:3(9Z,12Z,15Z)/22:5(7Z,10Z,13Z,16Z,19Z)); TG(22:5(4Z,7Z,10Z,13Z,16Z)/18:3(9Z,12Z,15Z)/22:6(4Z,7Z,10Z,13Z,16Z,19Z)); TG(22:5(4Z,7Z,10Z,13Z,16Z)/18:3(9Z,12Z,15Z)/O-18:0); TG(22:5(4Z,7Z,10Z,13Z,16Z)/18:4(6Z,9Z,12Z,15Z)/22:5(4Z,7Z,10Z,13Z,16Z)); TG(22:5(4Z,7Z,10Z,13Z,16Z)/18:4(6Z,9Z,12Z,15Z)/18:3(9Z,12Z,15Z)); TG(22:5(4Z,7Z,10Z,13Z,16Z)/18:4(6Z,9Z,12Z,15Z)/18:4(6Z,9Z,12Z,15Z)); TG(22:5(4Z,7Z,10Z,13Z,16Z)/18:4(6Z,9Z,12Z,15Z)/20:4(8Z,11Z,14Z,17Z)); TG(22:5(4Z,7Z,10Z,13Z,16Z)/18:4(6Z,9Z,12Z,15Z)/20:5(5Z,8Z,11Z,14Z,17Z)); TG(22:5(4Z,7Z,10Z,13Z,16Z)/18:4(6Z,9Z,12Z,15Z)/22:5(7Z,10Z,13Z,16Z,19Z)); TG(22:5(4Z,7Z,10Z,13Z,16Z)/18:4(6Z,9Z,12Z,15Z)/22:6(4Z,7Z,10Z,13Z,16Z,19Z)); TG(22:5(4Z,7Z,10Z,13Z,16Z)/18:4(6Z,9Z,12Z,15Z)/O-18:0); TG(22:5(4Z,7Z,10Z,13Z,16Z)/20:4(8Z,11Z,14Z,17Z)/22:5(4Z,7Z,10Z,13Z,16Z)); TG(22:5(4Z,7Z,10Z,13Z,16Z)/20:4(8Z,11Z,14Z,17Z)/18:3(9Z,12Z,15Z)); TG(22:5(4Z,7Z,10Z,13Z,16Z)/20:4(8Z,11Z,14Z,17Z)/18:4(6Z,9Z,12Z,15Z)); TG(22:5(4Z,7Z,10Z,13Z,16Z)/20:4(8Z,11Z,14Z,17Z)/20:4(8Z,11Z,14Z,17Z)); TG(22:5(4Z,7Z,10Z,13Z,16Z)/20:4(8Z,11Z,14Z,17Z)/20:5(5Z,8Z,11Z,14Z,17Z)); TG(22:5(4Z,7Z,10Z,13Z,16Z)/20:4(8Z,11Z,14Z,17Z)/22:5(7Z,10Z,13Z,16Z,19Z)); TG(22:5(4Z,7Z,10Z,13Z,16Z)/20:4(8Z,11Z,14Z,17Z)/22:6(4Z,7Z,10Z,13Z,16Z,19Z)); TG(22:5(4Z,7Z,10Z,13Z,16Z)/20:4(8Z,11Z,14Z,17Z)/O-18:0); TG(22:5(4Z,7Z,10Z,13Z,16Z)/20:5(5Z,8Z,11Z,14Z,17Z)/22:5(4Z,7Z,10Z,13Z,16Z)); TG(22:5(4Z,7Z,10Z,13Z,16Z)/20:5(5Z,8Z,11Z,14Z,17Z)/18:3(9Z,12Z,15Z)); TG(22:5(4Z,7Z,10Z,13Z,16Z)/20:5(5Z,8Z,11Z,14Z,17Z)/18:4(6Z,9Z,12Z,15Z)); TG(22:5(4Z,7Z,10Z,13Z,16Z)/20:5(5Z,8Z,11Z,14Z,17Z)/20:4(8Z,11Z,14Z,17Z)); TG(22:5(4Z,7Z,10Z,13Z,16Z)/20:5(5Z,8Z,11Z,14Z,17Z)/20:5(5Z,8Z,11Z,14Z,17Z)); TG(22:5(4Z,7Z,10Z,13Z,16Z)/20:5(5Z,8Z,11Z,14Z,17Z)/22:5(7Z,10Z,13Z,16Z,19Z)); TG(22:5(4Z,7Z,10Z,13Z,16Z)/20:5(5Z,8Z,11Z,14Z,17Z)/22:6(4Z,7Z,10Z,13Z,16Z,19Z)); TG(22:5(4Z,7Z,10Z,13Z,16Z)/20:5(5Z,8Z,11Z,14Z,17Z)/O-18:0); TG(22:5(4Z,7Z,10Z,13Z,16Z)/22:5(7Z,10Z,13Z,16Z,19Z)/22:5(4Z,7Z,10Z,13Z,16Z)); TG(22:5(4Z,7Z,10Z,13Z,16Z)/22:5(7Z,10Z,13Z,16Z,19Z)/18:3(9Z,12Z,15Z)); TG(22:5(4Z,7Z,10Z,13Z,16Z)/22:5(7Z,10Z,13Z,16Z,19Z)/18:4(6Z,9Z,12Z,15Z)); TG(22:5(4Z,7Z,10Z,13Z,16Z)/22:5(7Z,10Z,13Z,16Z,19Z)/20:4(8Z,11Z,14Z,17Z)); TG(22:5(4Z,7Z,10Z,13Z,16Z)/22:5(7Z,10Z,13Z,16Z,19Z)/20:5(5Z,8Z,11Z,14Z,17Z)); TG(22:5(4Z,7Z,10Z,13Z,16Z)/22:5(7Z,10Z,13Z,16Z,19Z)/22:5(7Z,10Z,13Z,16Z,19Z)); TG(22:5(4Z,7Z,10Z,13Z,16Z)/22:5(7Z,10Z,13Z,16Z,19Z)/22:6(4Z,7Z,10Z,13Z,16Z,19Z)); TG(22:5(4Z,7Z,10Z,13Z,16Z)/22:5(7Z,10Z,13Z,16Z,19Z)/O-18:0); TG(22:5(4Z,7Z,10Z,13Z,16Z)/22:6(4Z,7Z,10Z,13Z,16Z,19Z)/22:5(4Z,7Z,10Z,13Z,16Z)); TG(22:5(4Z,7Z,10Z,13Z,16Z)/22:6(4Z,7Z,10Z,13Z,16Z,19Z)/18:3(9Z,12Z,15Z)); TG(22:5(4Z,7Z,10Z,13Z,16Z)/22:6(4Z,7Z,10Z,13Z,16Z,19Z)/18:4(6Z,9Z,12Z,15Z)); TG(22:5(4Z,7Z,10Z,13Z,16Z)/22:6(4Z,7Z,10Z,13Z,16Z,19Z)/20:4(8Z,11Z,14Z,17Z)); TG(22:5(4Z,7Z,10Z,13Z,16Z)/22:6(4Z,7Z,10Z,13Z,16Z,19Z)/20:5(5Z,8Z,11Z,14Z,17Z)); TG(22:5(4Z,7Z,10Z,13Z,16Z)/22:6(4Z,7Z,10Z,13Z,16Z,19Z)/22:5(7Z,10Z,13Z,16Z,19Z)); TG(22:5(4Z,7Z,10Z,13Z,16Z)/22:6(4Z,7Z,10Z,13Z,16Z,19Z)/22:6(4Z,7Z,10Z,13Z,16Z,19Z)); TG(22:5(4Z,7Z,10Z,13Z,16Z)/22:6(4Z,7Z,10Z,13Z,16Z,19Z)/O-18:0); TG(22:5(4Z,7Z,10Z,13Z,16Z)/O-18:0/22:5(4Z,7Z,10Z,13Z,16Z)); TG(22:5(4Z,7Z,10Z,13Z,16Z)/O-18:0/18:3(9Z,12Z,15Z)); TG(22:5(4Z,7Z,10Z,13Z,16Z)/O-18:0/18:4(6Z,9Z,12Z,15Z)); TG(22:5(4Z,7Z,10Z,13Z,16Z)/O-18:0/20:4(8Z,11Z,14Z,17Z)); TG(22:5(4Z,7Z,10Z,13Z,16Z)/O-18:0/20:5(5Z,8Z,11Z,14Z,17Z)); TG(22:5(4Z,7Z,10Z,13Z,16Z)/O-18:0/22:5(7Z,10Z,13Z,16Z,19Z)); TG(22:5(4Z,7Z,10Z,13Z,16Z)/O-18:0/22:6(4Z,7Z,10Z,13Z,16Z,19Z)); TG(18:3(9Z,12Z,15Z)/14:0/18:4(6Z,9Z,12Z,15Z)); TG(18:3(9Z,12Z,15Z)/14:0/20:4(8Z,11Z,14Z,17Z)); TG(18:3(9Z,12Z,15Z)/14:0/20:5(5Z,8Z,11Z,14Z,17Z)); TG(18:3(9Z,12Z,15Z)/14:0/22:5(7Z,10Z,13Z,16Z,19Z)); TG(18:3(9Z,12Z,15Z)/14:0/O-18:0); TG(18:3(9Z,12Z,15Z)/15:0/18:3(9Z,12Z,15Z)); TG(18:3(9Z,12Z,15Z)/15:0/18:4(6Z,9Z,12Z,15Z)); TG(18:3(9Z,12Z,15Z)/15:0/20:4(8Z,11Z,14Z,17Z)); TG(18:3(9Z,12Z,15Z)/15:0/20:5(5Z,8Z,11Z,14Z,17Z)); TG(18:3(9Z,12Z,15Z)/15:0/22:5(7Z,10Z,13Z,16Z,19Z)); TG(18:3(9Z,12Z,15Z)/15:0/22:6(4Z,7Z,10Z,13Z,16Z,19Z)); TG(18:3(9Z,12Z,15Z)/15:0/O-18:0); TG(18:3(9Z,12Z,15Z)/16:0/18:4(6Z,9Z,12Z,15Z)); TG(18:3(9Z,12Z,15Z)/16:0/20:4(8Z,11Z,14Z,17Z)); TG(18:3(9Z,12Z,15Z)/16:0/20:5(5Z,8Z,11Z,14Z,17Z)); TG(18:3(9Z,12Z,15Z)/16:0/22:5(7Z,10Z,13Z,16Z,19Z)); TG(18:3(9Z,12Z,15Z)/16:0/O-18:0); TG(18:3(9Z,12Z,15Z)/18:0/18:4(6Z,9Z,12Z,15Z)); TG(18:3(9Z,12Z,15Z)/18:0/20:4(8Z,11Z,14Z,17Z)); TG(18:3(9Z,12Z,15Z)/18:0/20:5(5Z,8Z,11Z,14Z,17Z)); TG(18:3(9Z,12Z,15Z)/18:0/22:5(7Z,10Z,13Z,16Z,19Z)); TG(18:3(9Z,12Z,15Z)/18:0/22:6(4Z,7Z,10Z,13Z,16Z,19Z)); TG(18:3(9Z,12Z,15Z)/18:0/O-18:0); TG(18:3(9Z,12Z,15Z)/20:0/18:3(9Z,12Z,15Z)); TG(18:3(9Z,12Z,15Z)/20:0/18:4(6Z,9Z,12Z,15Z)); TG(18:3(9Z,12Z,15Z)/20:0/20:4(8Z,11Z,14Z,17Z)); TG(18:3(9Z,12Z,15Z)/20:0/20:5(5Z,8Z,11Z,14Z,17Z)); TG(18:3(9Z,12Z,15Z)/20:0/22:5(7Z,10Z,13Z,16Z,19Z)); TG(18:3(9Z,12Z,15Z)/20:0/22:6(4Z,7Z,10Z,13Z,16Z,19Z)); TG(18:3(9Z,12Z,15Z)/20:0/O-18:0); TG(18:3(9Z,12Z,15Z)/22:0/18:3(9Z,12Z,15Z)); TG(18:3(9Z,12Z,15Z)/22:0/18:4(6Z,9Z,12Z,15Z)); TG(18:3(9Z,12Z,15Z)/22:0/20:4(8Z,11Z,14Z,17Z)); TG(18:3(9Z,12Z,15Z)/22:0/20:5(5Z,8Z,11Z,14Z,17Z)); TG(18:3(9Z,12Z,15Z)/22:0/22:5(7Z,10Z,13Z,16Z,19Z)); TG(18:3(9Z,12Z,15Z)/22:0/22:6(4Z,7Z,10Z,13Z,16Z,19Z)); TG(18:3(9Z,12Z,15Z)/22:0/O-18:0); TG(18:3(9Z,12Z,15Z)/24:0/18:3(9Z,12Z,15Z)); TG(18:3(9Z,12Z,15Z)/24:0/18:4(6Z,9Z,12Z,15Z)); TG(18:3(9Z,12Z,15Z)/24:0/20:4(8Z,11Z,14Z,17Z)); TG(18:3(9Z,12Z,15Z)/24:0/20:5(5Z,8Z,11Z,14Z,17Z)); TG(18:3(9Z,12Z,15Z)/24:0/22:5(7Z,10Z,13Z,16Z,19Z)); TG(18:3(9Z,12Z,15Z)/24:0/22:6(4Z,7Z,10Z,13Z,16Z,19Z)); TG(18:3(9Z,12Z,15Z)/24:0/O-18:0); TG(18:3(9Z,12Z,15Z)/14:1(9Z)/18:3(9Z,12Z,15Z)); TG(18:3(9Z,12Z,15Z)/14:1(9Z)/18:4(6Z,9Z,12Z,15Z)); TG(18:3(9Z,12Z,15Z)/14:1(9Z)/20:4(8Z,11Z,14Z,17Z)); TG(18:3(9Z,12Z,15Z)/14:1(9Z)/20:5(5Z,8Z,11Z,14Z,17Z)); TG(18:3(9Z,12Z,15Z)/14:1(9Z)/22:5(7Z,10Z,13Z,16Z,19Z)); TG(18:3(9Z,12Z,15Z)/14:1(9Z)/22:6(4Z,7Z,10Z,13Z,16Z,19Z)); TG(18:3(9Z,12Z,15Z)/14:1(9Z)/O-18:0); TG(18:3(9Z,12Z,15Z)/16:1(9Z)/18:3(9Z,12Z,15Z)); TG(18:3(9Z,12Z,15Z)/16:1(9Z)/18:4(6Z,9Z,12Z,15Z)); TG(18:3(9Z,12Z,15Z)/16:1(9Z)/20:4(8Z,11Z,14Z,17Z)); TG(18:3(9Z,12Z,15Z)/16:1(9Z)/20:5(5Z,8Z,11Z,14Z,17Z)); TG(18:3(9Z,12Z,15Z)/16:1(9Z)/22:5(7Z,10Z,13Z,16Z,19Z)); TG(18:3(9Z,12Z,15Z)/16:1(9Z)/22:6(4Z,7Z,10Z,13Z,16Z,19Z)); TG(18:3(9Z,12Z,15Z)/16:1(9Z)/O-18:0); TG(18:3(9Z,12Z,15Z)/18:1(11Z)/18:4(6Z,9Z,12Z,15Z)); TG(18:3(9Z,12Z,15Z)/18:1(11Z)/20:4(8Z,11Z,14Z,17Z)); TG(18:3(9Z,12Z,15Z)/18:1(11Z)/20:5(5Z,8Z,11Z,14Z,17Z)); TG(18:3(9Z,12Z,15Z)/18:1(11Z)/22:5(7Z,10Z,13Z,16Z,19Z)); TG(18:3(9Z,12Z,15Z)/18:1(11Z)/22:6(4Z,7Z,10Z,13Z,16Z,19Z)); TG(18:3(9Z,12Z,15Z)/18:1(11Z)/O-18:0); TG(18:3(9Z,12Z,15Z)/18:1(9Z)/18:4(6Z,9Z,12Z,15Z)); TG(18:3(9Z,12Z,15Z)/18:1(9Z)/20:4(8Z,11Z,14Z,17Z)); TG(18:3(9Z,12Z,15Z)/18:1(9Z)/O-18:0); TG(18:3(9Z,12Z,15Z)/20:1(11Z)/18:3(9Z,12Z,15Z)); TG(18:3(9Z,12Z,15Z)/20:1(11Z)/18:4(6Z,9Z,12Z,15Z)); TG(18:3(9Z,12Z,15Z)/20:1(11Z)/20:4(8Z,11Z,14Z,17Z)); TG(18:3(9Z,12Z,15Z)/20:1(11Z)/20:5(5Z,8Z,11Z,14Z,17Z)); TG(18:3(9Z,12Z,15Z)/20:1(11Z)/22:5(7Z,10Z,13Z,16Z,19Z)); TG(18:3(9Z,12Z,15Z)/20:1(11Z)/22:6(4Z,7Z,10Z,13Z,16Z,19Z)); TG(18:3(9Z,12Z,15Z)/20:1(11Z)/O-18:0); TG(18:3(9Z,12Z,15Z)/20:3(5Z,8Z,11Z)/18:3(9Z,12Z,15Z)); TG(18:3(9Z,12Z,15Z)/20:3(5Z,8Z,11Z)/18:4(6Z,9Z,12Z,15Z)); TG(18:3(9Z,12Z,15Z)/20:3(5Z,8Z,11Z)/20:4(8Z,11Z,14Z,17Z)); TG(18:3(9Z,12Z,15Z)/20:3(5Z,8Z,11Z)/20:5(5Z,8Z,11Z,14Z,17Z)); TG(18:3(9Z,12Z,15Z)/20:3(5Z,8Z,11Z)/22:5(7Z,10Z,13Z,16Z,19Z)); TG(18:3(9Z,12Z,15Z)/20:3(5Z,8Z,11Z)/22:6(4Z,7Z,10Z,13Z,16Z,19Z)); TG(18:3(9Z,12Z,15Z)/20:3(5Z,8Z,11Z)/O-18:0); TG(18:3(9Z,12Z,15Z)/22:1(13Z)/18:3(9Z,12Z,15Z)); TG(18:3(9Z,12Z,15Z)/22:1(13Z)/18:4(6Z,9Z,12Z,15Z))

Protein: Protein disulfide-isomerase (gene P4HB, UniProt P07237, HMDBP02802, locus 17q25); also called Cellular thyroid hormone-binding protein, PDI, Prolyl 4-hydroxylase subunit beta, p55 (part 25 of 27)